C_beijerinckii_791 (DriesClose/Validation-PaRMMoSaHN): methanol oxidation to formaldehyde IV
Organism: an organism or community that the file does not name
3 reactions and 1 gene.

1. hydrogen-peroxide:hydrogen-peroxide oxidoreductase, EC 1.11.1.6, 1.11.1.21
   2 H2O2 -> 2 H2O + O2  (cytosol)
   Genes: HFBJIN_24625

2. methanol:hydrogen-peroxide oxidoreductase, EC 1.11.1.6, 1.11.1.21
   H2O2 + Methanol -> 2 H2O + Formaldehyde  (cytosol)
   Genes: HFBJIN_24625

3. Hydorogen-peroxide:hydrogen-peroxide oxidoreductase, EC 1.11.1.6, 1.11.1.21
   4 O2 + 2 3-Hydroxyanthranilate -> 2 H+ + 2 H2O2 + 2 O2- + Cinnavalininate  (cytosol)
   Genes: HFBJIN_24625